One subsystem of Path2Models BMID000000141250, a genome-scale metabolic model of Mycobacterium sp. (strain JLS): 56 reactions and 139 genes.
The model assigns no subsystems; reactions are grouped by the KEGG pathway of their KEGG reaction, so a group may be only a fragment of its pathway. Arrows are two-way because the pipeline did not curate directions.

1. L-Glutamate:ammonia ligase (ADP-forming), EC 6.3.1.2
   H(+) + L-glutamine zwitterion + ADP + phosphate ⇌ NH4(+) + ATP + L-glutamate  (intracellular)
   Genes: Mjls_0223 or Mjls_0501 or Mjls_0876 or Mjls_2040 or Mjls_2784 or Mjls_3331 or Mjls_3339 or Mjls_5260 or Mjls_5723 or MetaCyc_GHV3_226_MONOMER or MetaCyc_GHV3_2798_MONOMER or MetaCyc_GHV3_505_MONOMER or MetaCyc_GHV3_881_MONOMER or MetaCyc_GHV3_2051_MONOMER or MetaCyc_GHV3_3352_MONOMER or MetaCyc_GHV3_3360_MONOMER or MetaCyc_GHV3_5306_MONOMER or MetaCyc_GHV3_5776_MONOMER

2. L-glutamate:NAD+ oxidoreductase (deaminating), EC 1.4.1.2, 1.4.1.3, 1.4.1.4
   H2O + NAD(+) + L-glutamate ⇌ H(+) + NADH(2-) + NH4(+) + 2-oxoglutarate  (intracellular)
   Genes: Mjls_3619 or Mjls_4646 or Mjls_3059 or Mjls_3060 or Mjls_5444 or Mjls_5445 or MetaCyc_GHV3_3646_MONOMER

3. L-Glutamate:NADP+ oxidoreductase (deaminating), EC 1.4.1.13, 1.4.1.2, 1.4.1.3, 1.4.1.4
   H2O + NADP(+) + L-glutamate ⇌ H(+) + NH4(+) + 2-oxoglutarate + NADPH  (intracellular)
   Genes: Mjls_4646 or Mjls_3059 or Mjls_3060 or Mjls_3619 or Mjls_5444 or Mjls_5445 or MetaCyc_GHV3_5280_MONOMER or MetaCyc_GHV3_4683_MONOMER or MetaCyc_GHV3_5308_MONOMER or MetaCyc_GHV3_5309_MONOMER

4. N2-Acetyl-L-ornithine:2-oxoglutarate aminotransferase, EC 2.6.1.11
   2-oxoglutarate + N(2)-acetyl-L-ornithine zwitterion ⇌ 2-acetamido-5-oxopentanoate + L-glutamate  (intracellular)
   Genes: Mjls_2984 or MetaCyc_GHV3_3001_MONOMER or MetaCyc_GHV3_4919_MONOMER

5. N-acetyl-L-glutamate-5-semialdehyde:NADP+ 5-oxidoreductase (phosphrylating), EC 1.2.1.38
   H(+) + N-acetyl-L-gamma-glutamyl phosphate(3-) + NADPH ⇌ 2-acetamido-5-oxopentanoate + NADP(+) + phosphate  (intracellular)
   Genes: Mjls_2987 or MetaCyc_GHV3_3004_MONOMER

6. (S)-1-pyrroline-5-carboxylate:NADP+ oxidoreductase, EC 1.5.1.12
   2 H2O + (S)-1-pyrroline-5-carboxylate + NADP(+) ⇌ H(+) + NADPH + L-glutamate  (intracellular)
   Genes: Mjls_4256 or MetaCyc_GHV3_4291_MONOMER

7. (S)-1-pyrroline-5-carboxylate:NAD+ oxidoreductase, EC 1.5.1.-, 1.5.1.12
   2 H2O + (S)-1-pyrroline-5-carboxylate + NAD(+) ⇌ H(+) + NADH(2-) + L-glutamate  (intracellular)
   Genes: Mjls_4256

8. acetyl-CoA:L-glutamate N-acetyltransferase, EC 2.1.4.1, 2.3.1.1
   H(+) + CoA + N-acetyl-L-glutamate(2-) ⇌ acetyl-CoA(4-) + L-glutamate  (intracellular)
   Genes: Mjls_2109 or Mjls_2986 or MetaCyc_GHV3_2120_MONOMER

9. N2-Acetyl-L-ornithine:L-glutamate N-acetyltransferase, EC 2.3.1.35
   L-ornithinium(1+) + N-acetyl-L-glutamate(2-) ⇌ N(2)-acetyl-L-ornithine zwitterion + L-glutamate  (intracellular)
   Genes: Mjls_2986 or MetaCyc_GHV3_3003_MONOMER

10. N2-Acetyl-L-ornithine amidohydrolase, EC 3.5.1.14, 3.5.1.16
   H2O + N(2)-acetyl-L-ornithine zwitterion ⇌ L-ornithinium(1+) + acetate  (intracellular)
   Genes: Mjls_2986

11. Carbamoyl-phosphate:L-ornithine carbamoyltransferase, EC 2.1.3.3
   H(+) + L-citrulline zwitterion + phosphate ⇌ L-ornithinium(1+) + carbamoyl phosphate(2-)  (intracellular)
   Genes: Mjls_2983 or MetaCyc_GHV3_3000_MONOMER

12. L-Ornithine:2-oxo-acid aminotransferase, EC 2.6.1.13
   L-ornithinium(1+) + 2-oxoglutarate ⇌ L-glutamic 5-semialdehyde zwitterion + L-glutamate  (intracellular)
   Genes: Mjls_1020

13. L-Glutamate 5-semialdehyde:NAD+ oxidoreductase, EC 1.5.1.12
   H2O + L-glutamic 5-semialdehyde zwitterion + NAD(+) ⇌ 2 H(+) + NADH(2-) + L-glutamate  (intracellular)
   Genes: Mjls_4256

14. ATP:L-glutamate 5-phosphotransferase, EC 2.7.2.11
   ATP + L-glutamate ⇌ L-gamma-glutamyl phosphate(2-) + ADP  (intracellular)
   Genes: Mjls_3552 or MetaCyc_GHV3_3577_MONOMER

15. L-glutamate-5-semialdehyde:NADP+ 5-oxidoreductase (phosphorylating), EC 1.2.1.41
   H(+) + L-gamma-glutamyl phosphate(2-) + NADPH ⇌ L-glutamic 5-semialdehyde zwitterion + NADP(+) + phosphate  (intracellular)
   Genes: Mjls_3543 or MetaCyc_GHV3_3568_MONOMER

16. R03314
   H(+) + H2O + (S)-1-pyrroline-5-carboxylate ⇌ L-glutamic 5-semialdehyde zwitterion  (intracellular)

17. L-Proline:NADP+ 5-oxidoreductase, EC 1.5.1.2
   2 H(+) + (S)-1-pyrroline-5-carboxylate + NADPH ⇌ L-proline + NADP(+)  (intracellular)
   Genes: Mjls_0661 or Mjls_4255 or MetaCyc_GHV3_665_MONOMER

18. trans-4-Hydroxy-L-proline:NADP+ 5-oxidoreductase, EC 1.5.1.12, 1.5.1.2
   H(+) + H(+) + NADPH + 1-pyrroline-3-hydroxy-5-carboxylate ⇌ NADP(+) + trans-4-hydroxy-L-proline zwitterion  (intracellular)
   Genes: Mjls_0661

19. trans-4-Hydroxy-L-proline:NAD+ 5-oxidoreductase, EC 1.5.1.12, 1.5.1.2
   H(+) + H(+) + NADH(2-) + 1-pyrroline-3-hydroxy-5-carboxylate ⇌ NAD(+) + trans-4-hydroxy-L-proline zwitterion  (intracellular)
   Genes: Mjls_0661

20. trans-4-Hydroxy-L-proline:(acceptor) oxidoreductase, EC 1.5.-.-, 1.5.1.12, 1.5.99.8
   H(+) + FADH2 + 1-pyrroline-3-hydroxy-5-carboxylate ⇌ trans-4-hydroxy-L-proline zwitterion + FAD  (intracellular)
   Genes: Mjls_0661

21. L-Proline:NAD+ 5-oxidoreductase, EC 1.5.1.2, 1.5.99.8
   H(+) + H(+) + NADH(2-) + (S)-1-pyrroline-5-carboxylate ⇌ L-proline + NAD(+)  (intracellular)
   Genes: Mjls_0661 or Mjls_4255

22. L-1-Pyrroline-3-hydroxy-5-carboxylate:NAD+ oxidoreductase, EC 1.5.1.-, 1.5.1.12
   2 H2O + NAD(+) + 1-pyrroline-3-hydroxy-5-carboxylate ⇌ H(+) + NADH(2-) + 4-hydroxy-L-glutamate(1-)  (intracellular)
   Genes: Mjls_4256 or MetaCyc_GHV3_4291_MONOMER

23. L-1-Pyrroline-3-hydroxy-5-carboxylate:NADP+ oxidoreductase, EC 1.5.1.12
   2 H2O + NADP(+) + 1-pyrroline-3-hydroxy-5-carboxylate ⇌ H(+) + 4-hydroxy-L-glutamate(1-) + NADPH  (intracellular)
   Genes: Mjls_4256

24. L-erythro-4-Hydroxyglutamate:NAD+ oxidoreductase, EC 1.5.1.12, 1.5.99.8
   H2O + L-4-hydroxyglutamate semialdehyde + NAD(+) ⇌ 2 H(+) + NADH(2-) + 4-hydroxy-L-glutamate(1-)  (intracellular)
   Genes: Mjls_4256 or Mjls_4255

25. 4-aminobutanal:NAD+ 1-oxidoreductase, EC 1.2.1.-, 1.2.1.19, 1.2.1.3
   H2O + 4-ammoniobutanal + NAD(+) ⇌ 2 H(+) + NADH(2-) + 4-aminobutanoate  (intracellular)
   Genes: Mjls_0080 or Mjls_0620 or Mjls_1297 or Mjls_4776 or Mjls_4961 or MetaCyc_GHV3_2327_MONOMER

26. 4-Aminobutyraldehyde:NAD+ oxidoreductase, EC 1.2.1.3
   H2O + 4-ammoniobutanal + NADP(+) ⇌ 2 H(+) + 4-aminobutanoate + NADPH  (intracellular)
   Genes: Mjls_0080 or Mjls_0620 or Mjls_1297 or Mjls_4776 or Mjls_4961

27. 4-Guanidinobutanoate amidinohydrolase, EC 3.5.3.7
   urea + 4-aminobutanoate ⇌ 4-guanidinobutanoic acid zwitterion + H2O  (intracellular)
   Genes: MetaCyc_GHV3_3059_MONOMER

28. 4-Guanidinobutanamide amidohydrolase, EC 3.5.1.4
   H2O + 4-guanidiniumylbutanamide(1+) ⇌ 4-guanidinobutanoic acid zwitterion + NH4(+)  (intracellular)
   Genes: Mjls_1976 or Mjls_2735 or Mjls_3462 or Mjls_5531 or MetaCyc_GHV3_5725_MONOMER or MetaCyc_GHV3_1831_MONOMER or MetaCyc_GHV3_1987_MONOMER or MetaCyc_GHV3_2749_MONOMER or MetaCyc_GHV3_3487_MONOMER or MetaCyc_GHV3_5583_MONOMER

29. Urea amidohydrolase, EC 3.5.1.5
   2 H(+) + urea + H2O ⇌ CO(2) + 2 NH4(+)  (intracellular)
   Genes: Mjls_2832 or Mjls_2833 or Mjls_2834 or MetaCyc_GHV3_2846_MONOMER or MetaCyc_GHV3_2847_MONOMER or MetaCyc_GHV3_2848_MONOMER

30. urea-1-carboxylate amidohydrolase, EC 3.5.1.54
   3 H(+) + urea-1-carboxylate + H2O ⇌ 2 CO(2) + 2 NH4(+)  (intracellular)
   Genes: Mjls_1822 or MetaCyc_GHV3_261_MONOMER

31. ATP:carbamate phosphotransferase, EC 2.7.2.2
   2 H(+) + carbamoyl phosphate(2-) + ADP ⇌ CO(2) + NH4(+) + ATP  (intracellular)

32. L-arginine carboxy-lyase (agmatine-forming), EC 4.1.1.19
   H(+) + L-argininium(1+) ⇌ CO(2) + agmatinium(2+)  (intracellular)

33. Agmatine amidinohydrolase, EC 3.5.3.11
   H2O + agmatinium(2+) ⇌ urea + putrescine  (intracellular)
   Genes: Mjls_1806 or Mjls_2295 or Mjls_2764 or Mjls_3040 or Mjls_3294 or Mjls_5662 or MetaCyc_GHV3_3315_MONOMER or MetaCyc_GHV3_5715_MONOMER or MetaCyc_GHV3_1815_MONOMER or MetaCyc_GHV3_2310_MONOMER or MetaCyc_GHV3_2778_MONOMER or MetaCyc_GHV3_3059_MONOMER

34. S-adenosylmethioninamine:putrescine 3-aminopropyltransferase, EC 2.5.1.16
   H(+) + spermidine(3+) + 5'-S-methyl-5'-thioadenosine ⇌ putrescine + S-adenosylmethioninaminium  (intracellular)
   Genes: Mjls_1862 or MetaCyc_GHV3_1871_MONOMER

35. S-adenosylmethioninamine:spermidine 3-aminopropyltransferase, EC 2.5.1.16, 2.5.1.22
   H(+) + 5'-S-methyl-5'-thioadenosine + spermine(4+) ⇌ spermidine(3+) + S-adenosylmethioninaminium  (intracellular)
   Genes: Mjls_1862

36. S-adenosyl-L-methionine carboxy-lyase [(5-deoxy-5-adenosyl)(3-aminopropyl)methylsulfonium-forming], EC 4.1.1.50
   H(+) + S-adenosyl-L-methionine ⇌ CO(2) + S-adenosylmethioninaminium  (intracellular)

37. Carbon-dioxide:ammonia ligase (ADP-forming,carbamate-phosphorylating), EC 6.3.4.16
   3 H(+) + carbamoyl phosphate(2-) + 2 ADP + phosphate ⇌ CO(2) + NH4(+) + H2O + 2 ATP  (intracellular)
   Genes: MetaCyc_GHV3_1331_MONOMER or MetaCyc_GHV3_3234_MONOMER or MetaCyc_GHV3_3663_MONOMER

38. L-Arginine:oxygen 2-oxidoreductase (decarboxylating), EC 1.13.12.1
   dioxygen + L-argininium(1+) ⇌ CO(2) + H2O + 4-guanidiniumylbutanamide(1+)  (intracellular)

39. N-Acetylputrescine:oxygen oxidoreductase(deaminating)(flavin-containing), EC 1.4.3.4
   H(+) + NH4(+) + 4-acetamidobutanal + hydrogen peroxide ⇌ H(+) + N-acetylputrescinium + H2O + dioxygen  (intracellular)
   Genes: Mjls_1526 or MetaCyc_GHV3_1992_MONOMER or MetaCyc_GHV3_1533_MONOMER

40. L-Arginine,NADPH:oxygen oxidoreductase (nitric-oxide-forming), EC 1.14.13.165, 1.14.13.39
   4 H2O + 2 L-citrulline zwitterion + 2 nitric oxide + 3 NADP(+) ⇌ H(+) + 4 dioxygen + 3 NADPH + 2 L-argininium(1+)  (intracellular)
   Genes: Mjls_4655

41. 2-(Nomega-L-arginino)succinate arginine-lyase (fumarate-forming), EC 4.3.2.1
   L-argininium(1+) + fumarate(2-) ⇌ (N(omega)-L-arginino)succinate(1-)  (intracellular)
   Genes: Mjls_2980 or MetaCyc_GHV3_2997_MONOMER

42. L-Citrulline:L-aspartate ligase (AMP-forming), EC 6.3.4.5
   H(+) + diphosphate(3-) + AMP + (N(omega)-L-arginino)succinate(1-) ⇌ L-citrulline zwitterion + ATP + L-aspartate(1-)  (intracellular)
   Genes: Mjls_2981 or MetaCyc_GHV3_2998_MONOMER

43. L-Arginine iminohydrolase, EC 3.5.3.15, 3.5.3.6
   H2O + L-argininium(1+) ⇌ NH4(+) + L-citrulline zwitterion  (intracellular)
   Genes: Mjls_4655 or MetaCyc_GHV3_4692_MONOMER

44. Creatinine iminohydrolase, EC 3.5.4.1, 3.5.4.21
   H(+) + creatinine + H2O ⇌ NH4(+) + N-methylhydantoin  (intracellular)
   Genes: Mjls_3606

45. N-Methylimidazolidine-2,4-dione amidohydrolase (ATP-hydrolysing), EC 3.5.2.14
   2 H(+) + N-carbamoylsarcosinate + ADP + phosphate ⇌ N-methylhydantoin + 2 H2O + ATP  (intracellular)
   Genes: Mjls_5621 or Mjls_5622

46. L-Glutamine amidohydrolase, EC 1.4.1.13, 1.4.7.1, 3.5.1.2, 3.5.1.38, 4.3.3.6, 6.3.5.4, 6.3.5.5
   H2O + L-glutamine zwitterion ⇌ NH4(+) + L-glutamate  (intracellular)
   Genes: Mjls_0223 or Mjls_0501 or Mjls_0876 or Mjls_2040 or Mjls_2784 or Mjls_3331 or Mjls_3339 or Mjls_5260 or Mjls_5723 or MetaCyc_GHV3_533_MONOMER or MetaCyc_GHV3_1331_MONOMER or MetaCyc_GHV3_2302_MONOMER or MetaCyc_GHV3_3234_MONOMER or MetaCyc_GHV3_3663_MONOMER or MetaCyc_GHV3_5280_MONOMER or MetaCyc_GHV3_5700_MONOMER or MetaCyc_GHV3_2049_MONOMER or MetaCyc_GHV3_2421_MONOMER or MetaCyc_GHV3_2422_MONOMER or MetaCyc_GHV3_3331_MONOMER or MetaCyc_GHV3_5308_MONOMER or MetaCyc_GHV3_5309_MONOMER

47. putrescine:2-oxoglutarate aminotransferase, EC 2.6.1.29, 2.6.1.82
   putrescine + 2-oxoglutarate ⇌ 4-ammoniobutanal + L-glutamate  (intracellular)
   Genes: MetaCyc_GHV3_2328_MONOMER

48. Putrescine:oxygen oxidoreductase (deaminating), EC 1.4.3.10, 1.4.3.22, 1.4.3.6
   NH4(+) + hydrogen peroxide + 4-ammoniobutanal ⇌ putrescine + H2O + dioxygen  (intracellular)

49. L-Arginine amidinohydrolase, EC 3.5.3.1
   H2O + L-argininium(1+) ⇌ L-ornithinium(1+) + urea  (intracellular)

50. Urea:carbon-dioxide ligase (ADP-forming), EC 6.3.4.6
   H(+) + urea-1-carboxylate + ADP + phosphate ⇌ urea + ATP + bicarbonate  (intracellular)
   Genes: Mjls_1821

51. Creatine amidinohydrolase, EC 3.5.3.3
   H2O + creatine zwitterion ⇌ urea + sarcosine  (intracellular)

52. N4-Acetylaminobutanal:NAD+ oxidoreductase, EC 1.2.1.3
   2 H(+) + NADH(2-) + 4-acetamidobutanoate ⇌ 4-acetamidobutanal + H2O + NAD(+)  (intracellular)
   Genes: Mjls_0080 or Mjls_0620 or Mjls_1297 or Mjls_4776 or Mjls_4961 or MetaCyc_GHV3_83_MONOMER or MetaCyc_GHV3_189_MONOMER or MetaCyc_GHV3_210_MONOMER or MetaCyc_GHV3_608_MONOMER or MetaCyc_GHV3_1644_MONOMER or MetaCyc_GHV3_1772_MONOMER or MetaCyc_GHV3_1774_MONOMER or MetaCyc_GHV3_2000_MONOMER or MetaCyc_GHV3_2594_MONOMER or MetaCyc_GHV3_3719_MONOMER or MetaCyc_GHV3_3761_MONOMER or MetaCyc_GHV3_4179_MONOMER or MetaCyc_GHV3_4241_MONOMER or MetaCyc_GHV3_4246_MONOMER or MetaCyc_GHV3_4815_MONOMER or MetaCyc_GHV3_5004_MONOMER or MetaCyc_GHV3_5213_MONOMER or MetaCyc_GHV3_624_MONOMER or MetaCyc_GHV3_1618_MONOMER or MetaCyc_GHV3_2250_MONOMER

53. N-succinyl-L-glutamate 5-semialdehyde:NAD+ oxidoreductase, EC 1.2.1.71
   2 H(+) + NADH(2-) + N-(3-carboxylatopropanoyl)-L-glutamate(3-) ⇌ N-succinyl-L-glutamic 5-semialdehyde(2-) + H2O + NAD(+)  (intracellular)
   Genes: MetaCyc_GHV3_83_MONOMER or MetaCyc_GHV3_189_MONOMER or MetaCyc_GHV3_210_MONOMER or MetaCyc_GHV3_608_MONOMER or MetaCyc_GHV3_1644_MONOMER or MetaCyc_GHV3_1772_MONOMER or MetaCyc_GHV3_1774_MONOMER or MetaCyc_GHV3_2000_MONOMER or MetaCyc_GHV3_2594_MONOMER or MetaCyc_GHV3_3719_MONOMER or MetaCyc_GHV3_3761_MONOMER or MetaCyc_GHV3_4179_MONOMER or MetaCyc_GHV3_4241_MONOMER or MetaCyc_GHV3_4246_MONOMER or MetaCyc_GHV3_4815_MONOMER or MetaCyc_GHV3_5004_MONOMER or MetaCyc_GHV3_5213_MONOMER

54. L-proline:(acceptor) oxidoreductase, EC 1.5.99.8
   H(+) + AH2 + (S)-1-pyrroline-5-carboxylate ⇌ L-proline + an oxidized electron acceptor  (intracellular)
   Genes: Mjls_4255 or Mjls_0661 or MetaCyc_GHV3_4290_MONOMER

55. ATP:N-acetyl-L-glutamate 5-phosphotransferase, EC 2.7.2.8
   ATP + N-acetyl-L-glutamate(2-) ⇌ N-acetyl-L-gamma-glutamyl phosphate(3-) + ADP  (intracellular)
   Genes: Mjls_2985 or MetaCyc_GHV3_3002_MONOMER

56. Creatinine amidohydrolase, EC 3.5.2.10
   creatinine + H2O ⇌ creatine zwitterion  (intracellular)
   Genes: Mjls_0872 or Mjls_1030 or MetaCyc_GHV3_877_MONOMER or MetaCyc_GHV3_1038_MONOMER

Subsystem: Arginine and proline metabolism